One subsystem of Lactobacillus plantarum strain WLPL04 (Tjmoutinho/Lactobacillus), a genome-scale metabolic model of Lactiplantibacillus plantarum: 3 reactions and 1 gene.
The model file names no subsystems; reactions are grouped by the subsystem or pathway that their identifiers have in BiGG, VMH, KEGG or MetaCyc, so a group may be only a fragment of its pathway.

- S-Adenosyl-L-methionine + Cycloartenol ⇌ S-Adenosyl-homocysteine + H+ + 24-Methylenecycloartanol in the cytosol. rxn07312 (EC 2.1.1.41), encoded by 1590_._156_._peg_._781.
- S-Adenosyl-L-methionine + Zymosterol ⇌ S-Adenosyl-homocysteine + H+ + Fecosterol in the cytosol. S-Adenosyl-L-methionine:zymosterol C-methyltransferase (EC 2.1.1.41), encoded by 1590_._156_._peg_._781.
- Lanosterol → Squalene 2,3-oxide in the cytosol. (S)-2,3-Epoxysqualene mutase (cyclizing, lanosterol-forming) (EC 5.4.99.7), no gene assigned.

Subsystem: Steroid biosynthesis